A KEGG organism pathway
Organism: Amycolatopsis sp. BJA-103 (Prokaryotes > Bacteria > Actinomycetota > Amycolatopsis)
Projected from a reference pathway through KEGG orthologs, so not all of it need apply to this organism.

## Reactions
* O-1-Alk-1-enyl-2-acyl-sn-glycero-3-phosphoethanolamine => 1-Alkenyl-2-acylglycerol. O-1-Alk-1-enyl-2-acyl-sn-glycero-3-phosphoethanolamine + H2O <=> 1-Alkenyl-2-acylglycerol + Ethanolamine phosphate (R07381, EC 3.1.4.3). Catalysed by phospholipase C: BKN51_06120, BKN51_41260.
* Acylglycerone phosphate => O-Alkylglycerone phosphate. Acylglycerone phosphate + Long-chain alcohol <=> O-Alkylglycerone phosphate + Long-chain acid anion (R04311, EC 2.5.1.26). Catalysed by alkyldihydroxyacetonephosphate synthase: BKN51_15150, BKN51_29310.

This pathway is Ether lipid metabolism - Amycolatopsis sp. BJA-103.
KEGG pathway amyb00565
Class: Metabolism > Lipid metabolism
